A KEGG organism pathway
Organism: Pseudomonas aeruginosa PA1R (Prokaryotes > Bacteria > other Gammaproteobacteria > Pseudomonas)
The steps and any description are KEGG's general ones. This genome's genes are matched to them by orthology.

Reactions:
* L-Tryptophan => L-Formylkynurenine. L-Tryptophan + Oxygen <=> L-Formylkynurenine (R00678, EC 1.13.11.11). Catalysed by tryptophan 2,3-dioxygenase: PA1R_gp0376.
* 3-Hydroxyanthranilate => Cinnavalininate. 2 3-Hydroxyanthranilate + 4 Oxygen <=> Cinnavalininate + 2 Superoxide + 2 Hydrogen peroxide + 2 H+ (R02670, EC 1.11.1.6). Catalysed by catalase: PA1R_gp2127, PA1R_gp2519, PA1R_gp5625.
* Indole-3-acetaldehyde => Indole-3-acetate. Indole-3-acetaldehyde + NAD+ + H2O <=> Indole-3-acetate + NADH + H+ (R02678, EC 1.2.1.3). Catalysed by aldehyde dehydrogenase (NAD+): PA1R_gp2821.
* (Indol-3-yl)acetamide => Indole-3-acetate. (Indol-3-yl)acetamide + H2O <=> Indole-3-acetate + Ammonia (R03096, EC 3.5.1.4). Catalysed by amidase: PA1R_gp1204, PA1R_gp2054, PA1R_gp2241, PA1R_gp3716, PA1R_gp4210.
* 2-Oxoadipate => Glutaryl-CoA. 2-Oxoadipate + CoA + NAD+ <=> Glutaryl-CoA + CO2 + NADH + H+ (R01933, EC 1.2.1.-). Catalysed by dihydrolipoyl dehydrogenase: PA1R_gp0051, PA1R_gp2750, PA1R_gp5168; 2-oxoglutarate dehydrogenase E2 component (dihydrolipoamide succinyltransferase): PA1R_gp5167.
* Glutaryl-CoA => Crotonoyl-CoA. Glutaryl-CoA + Electron-transferring flavoprotein <=> Crotonoyl-CoA + Reduced electron-transferring flavoprotein + CO2 (R02488, EC 1.3.8.6). Catalysed by glutaryl-CoA dehydrogenase: PA1R_gp3957.
* Crotonoyl-CoA => (S)-3-Hydroxybutanoyl-CoA. (S)-3-Hydroxybutanoyl-CoA <=> Crotonoyl-CoA + H2O (R03026, EC 4.2.1.17). Catalysed by enoyl-CoA hydratase: PA1R_gp1410, PA1R_gp5210; 3-hydroxyacyl-CoA dehydrogenase / enoyl-CoA hydratase / 3-hydroxybutyryl-CoA epimerase: PA1R_gp5315; 3-hydroxyacyl-CoA dehydrogenase / enoyl-CoA hydratase / 3-hydroxybutyryl-CoA epimerase / enoyl-CoA isomerase: PA1R_gp0847.
* (S)-3-Hydroxybutanoyl-CoA => Acetoacetyl-CoA. (S)-3-Hydroxybutanoyl-CoA + NAD+ <=> Acetoacetyl-CoA + NADH + H+ (R01975, EC 1.1.1.35). Catalysed by 3-hydroxyacyl-CoA dehydrogenase / enoyl-CoA hydratase / 3-hydroxybutyryl-CoA epimerase: PA1R_gp5315; 3-hydroxyacyl-CoA dehydrogenase / enoyl-CoA hydratase / 3-hydroxybutyryl-CoA epimerase / enoyl-CoA isomerase: PA1R_gp0847.
* Acetoacetyl-CoA => Acetyl-CoA. 2 Acetyl-CoA <=> CoA + Acetoacetyl-CoA (R00238, EC 2.3.1.9). Catalysed by acetyl-CoA C-acetyltransferase: PA1R_gp0348, PA1R_gp1816, PA1R_gp2702, PA1R_gp5314.
* 5-Hydroxyindoleacetaldehyde => 5-Hydroxyindoleacetate. 5-Hydroxyindoleacetaldehyde + NAD+ + H2O <=> 5-Hydroxyindoleacetate + H+ + NADH (R04903, EC 1.2.1.3). Catalysed by aldehyde dehydrogenase (NAD+): PA1R_gp2821.

Other genes on the map:
* PA1R_gp3932: Amine oxidase [flavin-containing]

Name of this pathway: Tryptophan metabolism - Pseudomonas aeruginosa PA1R
KEGG pathway paer00380
Class: Metabolism > Amino acid metabolism
